One subsystem of Sco-GEM (hongzhonglu/AlphaGEM), a genome-scale metabolic model of Streptomyces coelicolor A3(2): 15 reactions and 20 genes.
The model file names no subsystems; reactions are grouped by the subsystem or pathway that their identifiers have in BiGG, VMH, KEGG or MetaCyc, so a group may be only a fragment of its pathway.

1. L-2-amino-3-oxobutanoate decarboxylation (spontaneous), EC 1.1.1.381
   L-2-Amino-3-oxobutanoate + H+ → Aminoacetone + CO2  (cytoplasm)
   Genes: none (spontaneous)

2. (R)-aminopropanol dehydrogenase, EC 1.1.1.75
   Aminoacetone + H+ + NADH → 1-Aminopropan-2-ol + NAD+  (cytoplasm)

3. aspartate kinase, EC 2.7.2.4
   L-Aspartate + ATP ⇌ 4-Phospho-L-aspartate + ADP  (cytoplasm)
   Genes: ask

4. aspartate-semialdehyde dehydrogenase, EC 1.2.1.11
   L-Aspartate 4-semialdehyde + NADP+ + Phosphate ⇌ 4-Phospho-L-aspartate + H+ + NADPH  (cytoplasm)
   Genes: asd or asd

5. homoserine dehydrogenase (NADPH), EC 1.1.1.3
   L-Homoserine + NADP+ ⇌ L-Aspartate 4-semialdehyde + H+ + NADPH  (cytoplasm)
   Genes: SCO0420 or thrA

6. dihydrodipicolinate synthase, EC 4.3.3.7
   L-Aspartate 4-semialdehyde + Pyruvate → 2,3-Dihydrodipicolinate + H2O + H+  (cytoplasm)
   Genes: SCO1889 or dapA1 or dapA or SCO6292

7. dihydrodipicolinate reductase (NADPH), EC 1.17.1.8
   2,3-Dihydrodipicolinate + H+ + NADPH → H2O + NADP+ + 2,3,4,5-Tetrahydrodipicolinate  (cytoplasm)
   Genes: dapB

8. tetrahydrodipicolinate succinylase, EC 2.3.1.117
   H2O + Succinyl-CoA + 2,3,4,5-Tetrahydrodipicolinate ⇌ CoA + N-Succinyl-2-L-amino-6-oxoheptanedioate  (cytoplasm)
   Genes: dapD

9. succinyldiaminopimelate transaminase, EC 2.6.1.17
   2-Oxoglutarate + N-Succinyl-LL-2,6-diaminoheptanedioate ⇌ L-Glutamate + N-Succinyl-2-L-amino-6-oxoheptanedioate  (cytoplasm)
   Genes: argD or SCO3658

10. homoserine kinase, EC 2.7.1.39
   ATP + L-Homoserine → ADP + H+ + O-Phospho-L-homoserine  (cytoplasm)
   Genes: thrB

11. threonine synthase, EC 4.2.3.1
   H2O + O-Phospho-L-homoserine → Phosphate + L-Threonine  (cytoplasm)
   Genes: SCO4293 or thrC

12. succinyl-diaminopimelate desuccinylase, EC 3.5.1.18
   H2O + N-Succinyl-LL-2,6-diaminoheptanedioate ⇌ LL-2,6-Diaminoheptanedioate + Succinate  (cytoplasm)
   Genes: dapE

13. diaminopimelate epimerase, EC 5.1.1.7
   LL-2,6-Diaminoheptanedioate ⇌ meso-2,6-Diaminoheptanedioate  (cytoplasm)
   Genes: dapF

14. diaminopimelate decarboxylase, EC 4.1.1.20
   meso-2,6-Diaminoheptanedioate + H+ → CO2 + L-Lysine  (cytoplasm)
   Genes: SCO0315 or lysA or lysA

15. lysine decarboxylase, EC 4.1.1.18
   H+ + L-Lysine → 1,5-Diaminopentane + CO2  (cytoplasm)
   Genes: SCO7311

Genes: asd, ask, SCO0315, lysA, dapF, dapB, SCO1889, dapA1, dapA, SCO6292, SCO0420, thrA, thrB, SCO7311, dapE, argD, SCO3658, dapD, SCO4293, thrC

Subsystem: Threonine and Lysine Metabolism